One subsystem of Aliivibrio_sp_A16_bc60_testmultiplegenomes (TheMEMOLab/SalmonMicrobialGenomeAtlas_SMGA), a genome-scale metabolic model of an organism or community that the file does not name: 11 reactions and 11 genes.
The model file names no subsystems; reactions are grouped by the subsystem or pathway that their identifiers have in BiGG, VMH, KEGG or MetaCyc, so a group may be only a fragment of its pathway.

1. Acetyl phosphate phosphohydrolase, EC 3.6.1.7
   H2O + Acetyl phosphate → H+ + Phosphate + Acetate  (cytosol)
   Genes: Aliivibrio_sp._A16_bc60__testmultiplegenomes.RAST.CDS.2203

2. phosphate oxaloacetate carboxy lyase adding phosphatephosphoenolpyruvate forming, EC 4.1.1.31
   H+ + Phosphate + Oxaloacetate ⇌ H2O + CO2 + Phosphoenolpyruvate  (cytosol)
   Genes: Aliivibrio_sp._A16_bc60__testmultiplegenomes.RAST.CDS.347

3. S lactaldehyde NAD plus oxidoreductase, EC 1.2.1.-, 1.2.1.21, 1.2.1.22
   H2O + NAD+ + L-Lactaldehyde ⇌ 2 H+ + NADH + L-Lactate  (cytosol)
   Genes: Aliivibrio_sp._A16_bc60__testmultiplegenomes.RAST.CDS.1298

4. S Lactoylglutathione hydrolase, EC 3.1.2.6
   H2O + lgt_S → H+ + Reduced glutathione + D-Lactate  (cytosol)
   Genes: Aliivibrio_sp._A16_bc60__testmultiplegenomes.RAST.CDS.2730

5. S Lactoylglutathione methylglyoxal lyase isomerizing, EC 4.4.1.5
   lgt_S ⇌ Reduced glutathione + Methylglyoxal  (cytosol)
   Genes: Aliivibrio_sp._A16_bc60__testmultiplegenomes.RAST.CDS.1554

6. Lactate NAD plus oxidoreductase, EC 1.1.1.28
   NAD+ + D-Lactate ⇌ H+ + Pyruvate + NADH  (cytosol)
   Genes: Aliivibrio_sp._A16_bc60__testmultiplegenomes.RAST.CDS.1680

7. ATP pyruvate water phosphotransferase, EC 2.7.9.2
   ATP + H2O + Pyruvate → 3 H+ + Phosphate + AMP + Phosphoenolpyruvate  (cytosol)
   Genes: Aliivibrio_sp._A16_bc60__testmultiplegenomes.RAST.CDS.1870

8. Acetyl CoA formate C acetyltransferase, EC 2.3.1.54
   Pyruvate + CoA → Acetyl-CoA + Formate  (cytosol)
   Genes: Aliivibrio_sp._A16_bc60__testmultiplegenomes.RAST.CDS.2362

9. acetyl CoA glyoxylate C acetyltransferase thioester hydrolysing carboxymethyl forming, EC 2.3.3.9, 4.1.3.2
   H2O + Acetyl-CoA + Glyoxylate → H+ + CoA + L-Malate  (cytosol)
   Genes: Aliivibrio_sp._A16_bc60__testmultiplegenomes.RAST.CDS.27

10. S malate NAD plus oxidoreductase decarboxylating, EC 1.1.1.38, 1.1.1.39
   NAD+ + L-Malate → Pyruvate + CO2 + NADH  (cytosol)
   Genes: Aliivibrio_sp._A16_bc60__testmultiplegenomes.RAST.CDS.2280

11. S Malate NADP plus oxidoreductaseoxaloacetate decarboxylating, EC 1.1.1.40
   NADP+ + L-Malate → Pyruvate + CO2 + NADPH  (cytosol)
   Genes: Aliivibrio_sp._A16_bc60__testmultiplegenomes.RAST.CDS.310

Genes: Aliivibrio_sp._A16_bc60__testmultiplegenomes.RAST.CDS.1870, Aliivibrio_sp._A16_bc60__testmultiplegenomes.RAST.CDS.2362, Aliivibrio_sp._A16_bc60__testmultiplegenomes.RAST.CDS.2280, Aliivibrio_sp._A16_bc60__testmultiplegenomes.RAST.CDS.310, Aliivibrio_sp._A16_bc60__testmultiplegenomes.RAST.CDS.2203, Aliivibrio_sp._A16_bc60__testmultiplegenomes.RAST.CDS.347, Aliivibrio_sp._A16_bc60__testmultiplegenomes.RAST.CDS.27, Aliivibrio_sp._A16_bc60__testmultiplegenomes.RAST.CDS.1680, Aliivibrio_sp._A16_bc60__testmultiplegenomes.RAST.CDS.1298, Aliivibrio_sp._A16_bc60__testmultiplegenomes.RAST.CDS.2730, Aliivibrio_sp._A16_bc60__testmultiplegenomes.RAST.CDS.1554

Subsystem: Pyruvate metabolism